Degradation of aromatic compounds - Xylella taiwanensis
KEGG pathway xtw01220
Organism: Xylella taiwanensis (Prokaryotes > Bacteria > other Gammaproteobacteria > Xylella)
The steps and any description are KEGG's general ones. This genome's genes are matched to them by orthology.
Class: Pathway map

[Reactions]
2-Oxo-2,3-dihydrofuran-5-acetate => 3-Oxoadipate. 2-Oxo-2,3-dihydrofuran-5-acetate + H2O <=> 3-Oxoadipate (R02991, EC 3.1.1.24). Catalysed by 3-oxoadipate enol-lactonase: AB672_05005.
epsilon-Caprolactone => 6-Hydroxyhexanoic acid. epsilon-Caprolactone + H2O <=> 6-Hydroxyhexanoic acid (R03751, EC 3.1.1.17). Catalysed by gluconolactonase: AB672_03545.
